82541.19 (emmamglass/ProbioticsAndWomensHealth): Pantothenate and CoA biosynthesis
Organism: Cupriavidus gilardii
13 reactions and 24 genes.
The model file names no subsystems; reactions are grouped by the subsystem or pathway that their identifiers have in BiGG, VMH, KEGG or MetaCyc, so a group may be only a fragment of its pathway.
Gene identifiers with a prefix, such as cgd:CR3_0846, appear to be sequence matches in KEGG and can belong to other species.

1. Acetolactate Synthase (rxn33164_c), EC 2.2.1.6
   2 Pyruvate + H+ => ALCTT + CO2  (cytosol)
   Genes: cgd:CR3_0846 or cgd:CR3_3550 or cgd:CR3_0845 or cgd:CR3_4123 or cbw:RR42_s3323 or rub:GBA63_11955 or cgd:CR3_3232

2. 2,3-Dihydroxy-3-Methylbutanoate:Nadp+ Oxidoreductase (Isomerizing) (rxn33637_c), EC 1.1.1.86
   NADPH + H+ + ALCTT <=> NADP + 2,3-Dihydroxy-isovalerate  (cytosol)
   Genes: cgd:CR3_0847

3. 2,3-Dihydroxy-3-methylbutanoate hydro-lyase (rxn32553_c), EC 4.2.1.9
   2,3-Dihydroxy-isovalerate => H2O + 3-Methyl-2-oxobutanoate  (cytosol)
   Genes: cgd:CR3_0422 or cgd:CR3_1666 or cgd:CR3_0421

4. 3-CH3-2-OXOBUTANOATE-OH-CH3-XFER-RXN (rxn30578_c), EC 2.1.2.11
   H2O + 3-Methyl-2-oxobutanoate + 5-10-Methylenetetrahydrofolate <=> 2-Dehydropantoate + Tetrahydrofolate  (cytosol)
   Genes: cgd:CR3_2270

5. (R)-Pantoate:NADP+ 2-oxidoreductase (rxn37906_c), EC 1.1.1.169
   Pantoate + NADP <=> NADPH + H+ + 2-Dehydropantoate  (cytosol)
   Genes: cox:E0W60_02540

6. ATP:pantothenate 4'-phosphotransferase (rxn02128_c), EC 2.7.1.33, 2.7.1.34
   Pantetheine + ATP <=> Phosphopantetheine + ADP + H+  (cytosol)
   Genes: cms:CMS2660 or cgd:CR3_0048

7. Pantetheine-Phosphate Adenylyltransferase (rxn32643_c), EC 2.7.7.3
   Phosphopantetheine + ATP => Dephospho-CoA + PPi  (cytosol)
   Genes: cgd:CR3_0289

8. Dephospho-Coa Kinase (rxn33067_c), EC 2.7.1.24
   ATP + Dephospho-CoA => ADP + CoA + H+  (cytosol)
   Genes: asu:Asuc_0609 or cgd:CR3_2393

9. ATP:pantothenate 4'-phosphotransferase (rxn12510_c), EC 2.7.1.33
   PAN + ATP <=> 4-phosphopantothenate + ADP + H+  (cytosol)
   Genes: cms:CMS2660 or cgd:CR3_0048

10. (R)-4'-Phosphopantothenate:L-Cysteine Ligase (rxn09177_c), EC 6.3.2.5
   4-phosphopantothenate + CTP + L-Cysteine => PPi + CMP + 2 H+ + (R)-4'-Phosphopantothenoyl-L-cysteine  (cytosol)
   Genes: cgd:CR3_2239

11. ATP:pantothenate 4'-phosphotransferase (rxn03047_c), EC 2.7.1.33
   N-Pantothenoylcysteine + ATP <=> (R)-4'-Phosphopantothenoyl-L-cysteine + ADP + H+  (cytosol)
   Genes: cms:CMS2660 or cgd:CR3_0048

12. N-[(R)-4'-Phosphopantothenoyl]-L-cysteine carboxy-lyase (rxn02341_c), EC 4.1.1.36
   (R)-4'-Phosphopantothenoyl-L-cysteine + H+ => CO2 + Phosphopantetheine  (cytosol)
   Genes: cgd:CR3_2239

13. CoA:apo-[acyl-carrier-protein] pantetheinephosphotransferase (rxn06023_c), EC 2.7.8.-, 2.7.8.7
   apo-ACP + CoA <=> Adenosine 3-5-bisphosphate + ACP  (cytosol)
   Genes: ahm:TL08_17625 or cgd:CR3_3306 or acad:UA74_21000 or nci:NCTC10296_00707 or cgd:CR3_1846